One subsystem of Model Exported from COBRA Toolbox (hongzhonglu/yeast_GEM_multi_omics_analysis), a genome-scale metabolic model of Saccharomyces cerevisiae S288C: 17 reactions and 19 genes.

reaction | equation | compartment | EC | gene rule | PMID
1-pyrroline-5-carboxylate dehydrogenase | 1-pyrroline-5-carboxylate + 2 H2O + NAD -> H+ + L-glutamate + NADH | cytoplasm | - | PUT2 [YHR037W] | -
aspartate transaminase | L-glutamate + oxaloacetate -> 2-oxoglutarate + L-aspartate | cytoplasm | - | AAT1 [YKL106W] | -
L-alanine transaminase | 2-oxoglutarate + L-alanine <-> L-glutamate + pyruvate | cytoplasm | - | ALT1 [YLR089C] | -
alanine glyoxylate aminotransferase | glyoxylate + L-alanine -> L-glycine + pyruvate | cytoplasm | - | AGX1 [YFL030W] | -
L-Alanine:2-oxoglutarate aminotransferase | 2-oxoglutarate + L-alanine <-> L-glutamate + pyruvate | cytoplasm | - | ALT2 [YDR111C] | -
aspartate transaminase | 2-oxoglutarate + L-aspartate <-> L-glutamate + oxaloacetate | cytoplasm | - | AAT2 [YLR027C] | -
glutamine synthetase | ammonium + ATP + L-glutamate -> ADP + H+ + L-glutamine + phosphate | cytoplasm | - | GLN1 [YPR035W] | -
asparagine synthase (glutamine-hydrolysing) | ATP + H2O + L-aspartate + L-glutamine -> AMP + diphosphate + H+ + L-asparagine + L-glutamate | cytoplasm | - | ASN2 [YGR124W] or ASN1 [YPR145W] | -
L-asparaginase | H2O + L-asparagine -> ammonium + L-aspartate | cytoplasm | - | ASP1 [YDR321W] | -
glutamate synthase (NADH2) | 2-oxoglutarate + H+ + L-glutamine + NADH -> 2 L-glutamate + NAD | cytoplasm | - | GLT1 [YDL171C] | -
glutamine-fructose-6-phosphate transaminase | D-fructose 6-phosphate + L-glutamine -> alpha-D-glucosamine 6-phosphate + L-glutamate | cytoplasm | - | YMR084W or GFA1 [YKL104C] | -
threo-3-hydroxy-L-aspartate ammonia-lyase | Threo-3-hydroxy-L-aspartate <-> ammonium + oxaloacetate | cytoplasm | - | SRY1 [YKL218C] | -
aspartate transaminase | 2-oxoglutarate + L-aspartate <-> L-glutamate + oxaloacetate | cytoplasm | - | AAT2 [YLR027C] | -
Monoamide of a dicarboxylic acid amidohydrolase | H2O + 2-Oxoglutaramate <-> 2-oxoglutarate + ammonium | cytoplasm | - | NIT3 [YLR351C] | -
4-aminobutyrate transaminase | 2-oxoglutarate + gamma-aminobutyrate -> L-glutamate + succinic semialdehyde | cytoplasm | - | UGA1 [YGR019W] | -
succinate-semialdehyde dehydrogenase (NADP) | H2O + NADP(+) + succinic semialdehyde -> 2 H+ + NADPH + succinate | cytoplasm | - | UGA2 [YBR006W] | -
glutamate dehydrogenase (NADP) | 2-oxoglutarate + ammonium + H+ + NADPH -> H2O + L-glutamate + NADP(+) | cytoplasm | - | GDH3 [YAL062W] or GDH1 [YOR375C] | -

Genes: PUT2, UGA1, AGX1, ASN2, ASN1, AAT2, AAT1, GDH3, GDH1, GLT1, GLN1, YMR084W, GFA1, ALT1, ASP1, UGA2, SRY1, ALT2, NIT3

Subsystem: Alanine, aspartate and glutamate metabolism